Terpenoid backbone biosynthesis in Metaclostridioides mangenotii
Subsystem of 1540.0 (lanl/friendlyNets), a genome-scale metabolic model of Metaclostridioides mangenotii. It holds 15 reactions and 8 genes.
The model file names no subsystems; reactions are grouped by the subsystem or pathway that their identifiers have in BiGG, VMH, KEGG or MetaCyc, so a group may be only a fragment of its pathway.

reaction | equation | compartment | EC | gene rule | PMID
1-Deoxy-D-xylulose-5-phosphate isomeroreductase | 2-C-methyl-D-erythritol4-phosphate + NADP ⇌ 1-deoxy-D-xylulose5-phosphate + NADPH + H+ | cytosol | 1.1.1.267 | WP_257432397.1 | -
CTP: 2-C-Methyl-D-erythritol 4-phosphate cytidylyltransferase | CTP + 2-C-methyl-D-erythritol4-phosphate → PPi + 4--cytidine5-diphospho-2-C-methyl-D-erythritol | cytosol | 2.7.7.60 | WP_216468335.1 | -
ATP:4-(Cytidine 5'-diphospho)-2-C-methyl-D-erythritol 2-phosphotransferase | 4--cytidine5-diphospho-2-C-methyl-D-erythritol + ATP → ADP + H+ + 2-phospho-4--cytidine5-diphospho-2-C-methyl-D-erythritol | cytosol | 2.7.1.148 | WP_257431930.1 | -
2-Phospho-4-(cytidine 5'-diphospho)-2-C-methyl-D-erythritol CMP-lyase (cyclizing) | 2-phospho-4--cytidine5-diphospho-2-C-methyl-D-erythritol ⇌ 2-C-methyl-D-erythritol2-4-cyclodiphosphate + CMP | cytosol | 4.6.1.12 | WP_197314098.1 | -
(E)-4-hydroxy-3-methylbut-2-en-1-yl-diphosphate:oxidized ferredoxinoxidoreductase (hydrating) | 2 H+ + 2-C-methyl-D-erythritol2-4-cyclodiphosphate + 2 Reducedferredoxin → H2O + 1-Hydroxy-2-methyl-2-butenyl 4-diphosphate + 2 Oxidizedferredoxin | cytosol | 1.17.7.1 | - | -
1-hydroxy-2-methyl-2-(E)-butenyl 4-diphosphate reductase (dmpp) | 1-Hydroxy-2-methyl-2-butenyl 4-diphosphate + NADH + H+ → DMAPP + H2O + NAD | cytosol | 1.17.1.2 | WP_257431469.1 | -
Dimethylallyl-diphosphate:isopentenyl-diphosphate | Isopentenyldiphosphate + DMAPP → PPi + H+ + Geranyldiphosphate | cytosol | 2.5.1.1 | - | -
Geranyl-diphosphate:isopentenyl-diphosphate geranyltrans-transferase | Geranyldiphosphate + Isopentenyldiphosphate → PPi + H+ + Farnesyldiphosphate | cytosol | 2.5.1.10 | WP_216466019.1 | -
(2E,6E)-farnesyl-diphosphate:isopentenyl-diphosphate farnesyltranstransferase (adding 4 isopentenyl units) | 4 Isopentenyldiphosphate + Farnesyldiphosphate → 4 PPi + 4 H+ + all-trans-Heptaprenyl diphosphate | cytosol | 2.5.1.30 | WP_216466822.1 or WP_216466833.1 | -
isopentenyl-diphosphate:NAD(P)+ oxidoreductase | NADPH + H+ + 1-Hydroxy-2-methyl-2-butenyl 4-diphosphate → H2O + NADP + Isopentenyldiphosphate | cytosol | 1.17.1.2 | WP_257431469.1 | -
(2E,6E)-farnesyl-diphosphate:isopentenyl-diphosphate cistransferase (adding 8 isopentenyl units) | 7 Isopentenyldiphosphate + trans,trans,cis-Geranylgeranyl diphosphate → 7 PPi + 7 H+ + Bactoprenyl diphosphate | cytosol | 2.5.1.31 | - | -
(R)-Mevalonate:NADP+ oxidoreductase (CoA acylating) | HMG-CoA + 2 NADPH + 2 H+ → Mevalonic acid + 2 NADP + CoA | cytosol | 1.1.1.34 | - | -
isopentenyl phosphate kinase | ATP + H+ + Isopentenyl phosphate → ADP + Isopentenyldiphosphate | cytosol | 2.7.4.-, 2.7.4.26 | - | -
S-Adenosyl-L-methionine:protein-C-terminal-S-farnesyl-L-cysteine O-methyltransferase | Protein C-terminal S-farnesyl-L-cysteine methyl ester + S-Adenosyl-homocysteine → Protein C-terminal S-farnesyl-L-cysteine + S-Adenosyl-L-methionine | cytosol | 2.1.1.100 | - | -
prenylcycteine methylesterase | H+ + Methanol + Protein C-terminal S-farnesyl-L-cysteine → H2O + Protein C-terminal S-farnesyl-L-cysteine methyl ester | cytosol | 3.1.1.- | - | -

Genes: WP_257432397.1, WP_197314098.1, WP_257431930.1, WP_257431469.1, WP_216468335.1, WP_216466019.1, WP_216466822.1, WP_216466833.1